formaldehyde assimilation II (assimilatory RuMP Cycle) in an organism or community that the file does not name
Subsystem of Caccovivens_sp930990975_corn_gapFilled_adapted (ParkinsonLab/Chicken_microbiome), a genome-scale metabolic model of an organism or community that the file does not name. It holds 13 reactions and 2 genes.
The model file names no subsystems; reactions are grouped by the subsystem or pathway that their identifiers have in BiGG, VMH, KEGG or MetaCyc, so a group may be only a fragment of its pathway.

reaction | equation | compartment | EC | gene rule | PMID
D-fructose-1,6-bisphosphate D-glyceraldehyde-3-phosphate-lyase (glycerone-phosphate-forming) | D-fructose-1,6-bisphosphate <=> Glyceraldehyde3-phosphate + Glycerone-phosphate | cytosol | 4.1.2.13, 4.1.2.7 | k141_46_52591_53454 | -
Sedoheptulose 1,7-bisphosphate D-glyceraldehyde-3-phosphate-lyase | Sedoheptulose 1,7-bisphosphate <=> Glycerone-phosphate + D-Erythrose4-phosphate | cytosol | 4.1.2.13, 4.1.2.7 | k141_46_52591_53454 | -
D-Fructose 1-phosphate D-glyceraldehyde-3-phosphate-lyase | D-fructose-1-phosphate <=> Glycerone-phosphate + D-Glyceraldehyde | cytosol | 4.1.2.13, 4.1.2.7 | k141_46_52591_53454 | -
beta-D-fructose-1,6-bisphosphate D-glyceraldehyde-3-phosphate-lyase (glycerone-phosphate-forming) | 1,6-di-O-phosphonato-beta-D-fructofuranose <=> Glyceraldehyde3-phosphate + Glycerone-phosphate | cytosol | 4.1.2.13, 4.1.2.7 | k141_46_52591_53454 | -
D-Fructose 6-phosphate:D-glyceraldehyde-3-phosphate glycolaldehyde transferase | D-fructose-6-phosphate + Glyceraldehyde3-phosphate <=> D-Xylulose5-phosphate + D-Erythrose4-phosphate | cytosol | 2.2.1.1 | k141_46_22238_20307 | -
Sedoheptulose-7-phosphate:D-glyceraldehyde-3-phosphate glycolaldehyde transferase | Glyceraldehyde3-phosphate + Sedoheptulose7-phosphate <=> D-Xylulose5-phosphate + ribose-5-phosphate | cytosol | 2.2.1.1 | k141_46_22238_20307 | -
sedoheptulose-7-phosphate:D-glyceraldehyde-3-phosphate glycolaldehydetransferase | ribose-5-phosphate + Aminofructose 6-phosphate <=> Sedoheptulose7-phosphate + Iminoerythrose 4-phosphate | cytosol | 2.2.1.1 | k141_46_22238_20307 | -
D-Sedoheptulose-7-phosphate:thiamin diphosphate glycolaldehydetransferase | Sedoheptulose7-phosphate + TPP <=> ribose-5-phosphate + 2-(1,2-Dihydroxyethyl)-TPP | cytosol | 2.2.1.1 | k141_46_22238_20307 | -
D-xylulose-5-phosphate:thiamin diphosphate glycolaldehydetransferase | D-Xylulose5-phosphate + TPP <=> Glyceraldehyde3-phosphate + 2-(1,2-Dihydroxyethyl)-TPP | cytosol | 2.2.1.1 | k141_46_22238_20307 | -
Sedoheptulose-7-phosphate:D-glyceraldehyde-3-phosphate glycolaldehyde transferase | Glyceraldehyde3-phosphate + Sedoheptulose7-phosphate <=> D-Xylulose5-phosphate + alpha-D-Ribose 5-phosphate | cytosol | 2.2.1.1 | k141_46_22238_20307 | -
beta-D-Fructose 6-phosphate:D-glyceraldehyde-3-phosphate glycolaldehyde transferase | Glyceraldehyde3-phosphate + 6-O-phosphonato-beta-D-fructofuranose <=> D-Xylulose5-phosphate + D-Erythrose4-phosphate | cytosol | 2.2.1.1 | k141_46_22238_20307 | -
sedoheptulose-7-phosphate:D-glyceraldehyde-3-phosphate glycolaldehydetransferase | Aminofructose 6-phosphate + alpha-D-Ribose 5-phosphate <=> Sedoheptulose7-phosphate + Iminoerythrose 4-phosphate | cytosol | 2.2.1.1 | k141_46_22238_20307 | -
D-Sedoheptulose-7-phosphate:thiamin diphosphate glycolaldehydetransferase | Sedoheptulose7-phosphate + TPP <=> 2-(1,2-Dihydroxyethyl)-TPP + alpha-D-Ribose 5-phosphate | cytosol | 2.2.1.1 | k141_46_22238_20307 | -

Genes: k141_46_22238_20307, k141_46_52591_53454